A KEGG organism pathway
Organism: Polynucleobacter sp. SHI8 (Prokaryotes > Bacteria > Betaproteobacteria > Polynucleobacter)
Derived from the reference map by orthology, which does not show that the pathway is active here.
Only part of this genome's gene assignments is listed here.

[Reaction sequence 1 (genes listed for only part of it)]
1. L-Aspartate => 4-Phospho-L-aspartate. ATP + L-Aspartate <=> ADP + 4-Phospho-L-aspartate (R00480, EC 2.7.2.4). Catalysed by aspartate kinase: PSHI8_16040.
2. 4-Phospho-L-aspartate => L-Aspartate 4-semialdehyde. L-Aspartate 4-semialdehyde + Orthophosphate + NADP+ <=> 4-Phospho-L-aspartate + NADPH + H+ (R02291, EC 1.2.1.11). Catalysed by aspartate-semialdehyde dehydrogenase: asd (PSHI8_12790).
3. L-Aspartate 4-semialdehyde <=> L-Homoserine. L-Homoserine + NAD+ <=> L-Aspartate 4-semialdehyde + NADH + H+ (R01773, EC 1.1.1.3). Catalysed by homoserine dehydrogenase: hom (PSHI8_08530). Alternatively: L-Homoserine + NADP+ <=> L-Aspartate 4-semialdehyde + NADPH + H+ (R01775, EC 1.1.1.3). Catalysed by homoserine dehydrogenase: hom.
4. L-Homoserine <=> O-Succinyl-L-homoserine. Succinyl-CoA + L-Homoserine <=> CoA + O-Succinyl-L-homoserine (R01777, EC 2.3.1.46). Catalysed by homoserine O-acetyltransferase/O-succinyltransferase: metX (PSHI8_23080).
5. O-Succinyl-L-homoserine => L-Cystathionine. Reaction R03260.
6. From the product of step 3: L-Homoserine => O-Phospho-L-homoserine. Reaction R01771.
7. O-Phospho-L-homoserine => L-Cystathionine. Reaction R13363.
8. L-Cystathionine => L-Homocysteine. L-Cystathionine + H2O <=> L-Homocysteine + Ammonia + Pyruvate (R01286, EC 4.4.1.13). Catalysed by cysteine-S-conjugate beta-lyase: PSHI8_16670.
9. L-Homocysteine => L-Methionine. 5-Methyltetrahydrofolate + L-Homocysteine <=> Tetrahydrofolate + L-Methionine (R00946, EC 2.1.1.13). Catalysed by 5-methyltetrahydrofolate--homocysteine methyltransferase: metH1 (PSHI8_22780), metH2 (PSHI8_22790).

[Reaction sequence 2 (genes listed for only part of it)]
1. L-Methionine => S-Adenosyl-L-methionine. Orthophosphate + Diphosphate + S-Adenosyl-L-methionine <=> ATP + L-Methionine + H2O (R00177, EC 2.5.1.6). Catalysed by S-adenosylmethionine synthetase: metK (PSHI8_22990).
2. S-Adenosyl-L-methionine => S-Adenosyl-L-homocysteine. S-Adenosyl-L-methionine + DNA cytosine <=> S-Adenosyl-L-homocysteine + 5-Methylcytosine in DNA (R04858, EC 2.1.1.37). Catalysed by DNA (cytosine-5)-methyltransferase 1: PSHI8_12180.
3. S-Adenosyl-L-homocysteine => L-Homocysteine. S-Adenosyl-L-homocysteine + H2O <=> Adenosine + L-Homocysteine (R00192, EC 3.13.2.1). Catalysed by adenosylhomocysteinase: acyH (PSHI8_22980).
4. L-Serine + L-Homocysteine => L-Cystathionine. Reaction R01290.

[Further reactions]
- 4-Methylthio-2-oxobutanoic acid => L-Methionine. 4-Methylthio-2-oxobutanoic acid + L-Glutamate <=> L-Methionine + 2-Oxoglutarate (R07396, EC 2.6.1.57). Catalysed by aromatic-amino-acid transaminase: aspC (PSHI8_08700).
- L-Serine <=> O-Acetyl-L-serine. L-Serine + Acetyl-CoA <=> O-Acetyl-L-serine + CoA (R00586, EC 2.3.1.30). Catalysed by serine O-acetyltransferase: cysE (PSHI8_16140).
- L-Homoserine => O-Acetyl-L-homoserine. Acetyl-CoA + L-Homoserine <=> CoA + O-Acetyl-L-homoserine (R01776, EC 2.3.1.31). Catalysed by homoserine O-acetyltransferase/O-succinyltransferase: metX.
- 2-Oxobutanoate <=> (S)-2-Aminobutanoate. (S)-2-Aminobutanoate + 2-Oxoglutarate <=> 2-Oxobutanoate + L-Glutamate (R10991, EC 2.6.1.42). Catalysed by branched-chain amino acid aminotransferase: ilvE (PSHI8_20940).
- (S)-2-Aminobutanoate => gamma-L-Glutamyl-L-2-aminobutyrate. ATP + L-Glutamate + (S)-2-Aminobutanoate <=> ADP + Orthophosphate + gamma-L-Glutamyl-L-2-aminobutyrate (R10993, EC 6.3.2.2). Catalysed by glutamate---cysteine ligase: gshA (PSHI8_22520).
- O-Succinyl-L-homoserine => L-Homocysteine. O-Succinyl-L-homoserine + Hydrogen sulfide <=> L-Homocysteine + Succinate (R01288, EC 2.5.1.-). Catalysed by O-succinylhomoserine sulfhydrylase: metZ (PSHI8_12680).
- L-Cysteine <=> Pyruvate. L-Cysteine + H2O <=> Hydrogen sulfide + Pyruvate + Ammonia (R00782, EC 4.4.1.13). Catalysed by cysteine-S-conjugate beta-lyase: PSHI8_16670.
- L-Cystine => Thiocysteine. L-Cystine + H2O <=> Pyruvate + Ammonia + Thiocysteine (R02408, EC 4.4.1.13). Catalysed by cysteine-S-conjugate beta-lyase: PSHI8_16670.
- O-Phospho-L-serine <=> 3-Phosphonooxypyruvate. O-Phospho-L-serine + 2-Oxoglutarate <=> 3-Phosphonooxypyruvate + L-Glutamate (R04173, EC 2.6.1.52). Catalysed by phosphoserine aminotransferase: serC-1 (PSHI8_15040).
- 3-Phosphonooxypyruvate <=> 3-Phospho-D-glycerate. 3-Phospho-D-glycerate + NAD+ <=> 3-Phosphonooxypyruvate + NADH + H+ (R01513, EC 1.1.1.95). Catalysed by D-3-phosphoglycerate dehydrogenase / 2-oxoglutarate reductase: serA (PSHI8_04370).
- O-Acetyl-L-serine => S-Sulfo-L-cysteine. O-Acetyl-L-serine + Thiosulfate <=> S-Sulfo-L-cysteine + Acetate (R03132, EC 2.5.1.144). Catalysed by S-sulfo-L-cysteine synthase (O-acetyl-L-serine-dependent): cysM (PSHI8_14910).
- (2R)-3-Sulfolactate <=> 3-Sulfopyruvate. (2R)-3-Sulfolactate + NAD+ <=> 3-Sulfopyruvate + NADH + H+ (R07136, EC 1.1.1.37). Catalysed by malate dehydrogenase: mdH (PSHI8_12910).

Name of this pathway: Cysteine and methionine metabolism - Polynucleobacter sp. SHI8
KEGG pathway poln00270
Class: Metabolism > Amino acid metabolism
